912594.4 (emmamglass/ProbioticsAndWomensHealth): Glyoxylate and dicarboxylate metabolism
Organism: Mycolicibacterium iranicum
17 reactions and 53 genes.
The model file names no subsystems; reactions are grouped by the subsystem or pathway that their identifiers have in BiGG, VMH, KEGG or MetaCyc, so a group may be only a fragment of its pathway.
Identifiers like mgi:Mflv_3403 are KEGG genes, often of other species, which seem to stand in for this genome's matching genes.

1. Aminomethyltransferase, EC 1.4.4.2, 1.8.1.4, 2.1.2.10
   NAD + Glycine + Tetrahydrofolate <=> 5-10-Methylenetetrahydrofolate + NADH + CO2 + NH3  (cytosol)
   Genes: mgi:Mflv_3403 or naj:B1756_10535 or nsr:NS506_03143 or cthm:CFE_2278 or pmad:BAY61_14600 or mva:Mvan_0794 or sace:GIY23_15780 or theu:HPC62_19235 or mauu:NCTC10437_03460 or gsb:GSUB_12350 or cdrk:B9W14_22275 or mgi:Mflv_3398 or hym:N008_21590

2. Oxalate Decarboxylase, EC 4.1.1.2
   Oxalate + H+ => CO2 + Formate  (cytosol)
   Genes: mva:Mvan_1922

3. Nad+ Oxidoreductase, EC 1.17.1.9, 1.2.1.2
   NAD + Formate => NADH + CO2  (cytosol)
   Genes: msm:MSMEG_3521 or mgi:Mflv_2249 or art:Arth_3721 or rtr:RTCIAT899_CH16655 or tmz:Tmz1t_2822 or tpz:Tph_c08060 or mvq:MYVA_4223 or mva:Mvan_4442 or mrh:MycrhN_3750

4. CAT, EC 1.11.1.21, 1.11.1.6
   2 H2O2 => 2 H2O + O2  (cytosol)
   Genes: mva:Mvan_3201 or thk:CCZ27_02360 or mauu:NCTC10437_05241 or sct:SCAT_0269 or rsa:RSal33209_0845

5. (3R)-3-Hydroxybutanoyl-CoA hydro-lyase, EC 4.2.1.55
   (R)-3-Hydroxybutanoyl-CoA <=> H2O + Crotonyl-CoA  (cytosol)
   Genes: rrz:CS378_10815 or rpc:RPC_3994 or mxa:MXAN_3019 or dal:Dalk_3357 or dwd:DSCW_55620

6. Hydroxypyruvate Aldose-Ketose-Isomerase, EC 5.3.1.22
   Hydroxypyruvate <=> Tartronate semialdehyde  (cytosol)
   Genes: hxa:Halxa_0451 or mcb:Mycch_3463

7. (R)-Glycerate:NADP+ oxidoreductase, EC 1.1.1.60
   NADP + Glycerate <=> NADPH + H+ + Tartronate semialdehyde  (cytosol)
   Genes: tgr:Tgr7_2984

8. 2-Hydroxy-3-Oxopropionate Reductase, EC 1.1.1.60
   NAD + Glycerate <=> NADH + H+ + Tartronate semialdehyde  (cytosol)
   Genes: tgr:Tgr7_2984

9. Phosphoglycolate Phosphatase, Glyoxysomal, EC 3.1.3.18
   2-Phosphoglycolate + H2O => Glycolate + Phosphate  (cytosol)
   Genes: ceh:CEW89_15275 or mauu:NCTC10437_00051 or cgy:CGLY_10085 or mva:Mvan_3621

10. Glycolate dehydrogenase (NAD), EC 1.1.1.26, 1.1.1.29, 1.1.99.14
   NAD + Glycolate <=> NADH + Glyoxalate + H+  (cytosol)
   Genes: mfj:MFLOJ_30330 or msm:MSMEG_6299

11. ICL, EC 4.1.3.1
   D-threo-Isocitric acid <=> Glyoxalate + Succinate  (cytosol)
   Genes: mgi:Mflv_0107 or msp:Mspyr1_25880

12. 2-Keto-4-Hydroxyglutaric Aldolase, EC 4.1.3.16, 4.1.3.42
   4-Hydroxy-2-oxoglutarate <=> Pyruvate + Glyoxalate  (cytosol)
   Genes: mva:Mvan_4889

13. (S)-2-Hydroxy-Acid Oxidase, EC 1.1.3.15
   O2 + Glycolate => H2O2 + Glyoxalate  (cytosol)
   Genes: amyb:BKN51_26850 or msp:Mspyr1_16620

14. (2S)-ethylmalonyl-CoA epimerase, EC 5.1.99.1
   Ethylmalonyl-CoA <=> (2R)-ethylmalonyl-CoA  (cytosol)
   Genes: mmc:Mmcs_2857 or samb:SAM23877_5145 or mdu:MDUV_03630 or mir:OCQ_17490

15. tartrate dehydrogenase, EC 1.1.1.93
   Tartrate + NAD <=> Oxaloglycolate + NADH + H+  (cytosol)
   Genes: mgo:AFA91_23450

16. meso-Tartaric acid:NAD+ oxidoreductase, EC 1.1.1.93
   meso-Tartrate + NAD <=> NADH + H+ + Oxaloglycolate  (cytosol)
   Genes: mgo:AFA91_23450

17. rxn03440, EC 4.2.1.148
   L-erythro-3-Methylmalyl-CoA <=> H2O + Mesaconyl-CoA  (cytosol)
   Genes: cyy:CPC19_06535

Genes: mgi:Mflv_3403, naj:B1756_10535, nsr:NS506_03143, cthm:CFE_2278, pmad:BAY61_14600, mva:Mvan_0794, sace:GIY23_15780, theu:HPC62_19235, mauu:NCTC10437_03460, gsb:GSUB_12350, cdrk:B9W14_22275, mgi:Mflv_3398, hym:N008_21590, mva:Mvan_1922, mva:Mvan_3201, thk:CCZ27_02360, mauu:NCTC10437_05241, sct:SCAT_0269, rsa:RSal33209_0845, rrz:CS378_10815, rpc:RPC_3994, mxa:MXAN_3019, dal:Dalk_3357, dwd:DSCW_55620, hxa:Halxa_0451, mcb:Mycch_3463, ceh:CEW89_15275, mauu:NCTC10437_00051, cgy:CGLY_10085, mva:Mvan_3621, mgi:Mflv_0107, msp:Mspyr1_25880, msm:MSMEG_3521, mgi:Mflv_2249, art:Arth_3721, rtr:RTCIAT899_CH16655, tmz:Tmz1t_2822, tpz:Tph_c08060, mvq:MYVA_4223, mva:Mvan_4442, mrh:MycrhN_3750, mva:Mvan_4889, mmc:Mmcs_2857, samb:SAM23877_5145, mdu:MDUV_03630, mir:OCQ_17490, mfj:MFLOJ_30330, msm:MSMEG_6299, amyb:BKN51_26850, msp:Mspyr1_16620, mgo:AFA91_23450, tgr:Tgr7_2984, cyy:CPC19_06535